One subsystem of Thermoanaerobacter_sp._X514_SEED_model (yw595/SEED), a genome-scale metabolic model of Thermoanaerobacter sp. X514: 6 reactions and 2 genes.

1. NADPH:6,7-dihydropteridine oxidoreductase, EC 1.5.1.34
   NADPH + H+ + Dihydrobiopterin <-> NADP + Tetrahydrobiopterin  (cytosol)
   Genes: peg.1802

2. NADH:6,7-dihydropteridine oxidoreductase, EC 1.5.1.34
   NADH + H+ + Dihydrobiopterin <-> NAD + Tetrahydrobiopterin  (cytosol)
   Genes: peg.1802

3. GTP 7,8-8,9-dihydrolase, EC 3.5.4.16
   H2O + GTP -> Formamidopyrimidine nucleoside triphosphate  (cytosol)
   Genes: peg.790

4. Formamidopyrimidine nucleoside triphosphate 7,8-8,9-dihydrolase, EC 3.5.4.16
   H2O + Formamidopyrimidine nucleoside triphosphate <-> Formate + H+ + 2,5-Diaminopyrimidine nucleoside triphosphate  (cytosol)
   Genes: peg.790

5. GTP 7,8-8,9-dihydrolase, EC 3.5.4.16
   2,5-Diaminopyrimidine nucleoside triphosphate <-> 2,5-Diamino-6-(5'-triphosphoryl-3',4'-trihydroxy-2'-oxopentyl)- amino-4-oxopyrimidine  (cytosol)
   Genes: peg.790

6. 2-Amino-4-hydroxy-6-(erythro-1,2,3-trihydroxypropyl), EC 3.5.4.16
   2,5-Diamino-6-(5'-triphosphoryl-3',4'-trihydroxy-2'-oxopentyl)- amino-4-oxopyrimidine -> H2O + 7,8-Dihydroneopterin 3'-triphosphate  (cytosol)
   Genes: peg.790

Genes: peg.1802, peg.790

Subsystem: Pterin biosynthesis